Homo sapiens (cnapy-org/metabolic-pathway-maps): Reactions with no subsystem
Organism: Homo sapiens
27 reactions and 32 genes.

1. ABUTt4 LPAREN 2 RPAREN r
   4-Aminobutanoate [extracellular space] + 2 Sodium [extracellular space] <-> 4-Aminobutanoate [cytosol] + 2 Sodium [cytosol]
   Genes: SLC6A13 or SLC6A1 or SLC6A11 or SLC6A12

2. CREATt4 LPAREN 2 RPAREN r
   Creat c [extracellular space] + 2 Sodium [extracellular space] <-> Creat c [cytosol] + 2 Sodium [cytosol]
   Genes: SLC6A8 or SLC6A10P

3. DAGK hs
   ATP + Dag hs c <-> ADP + H+ + Pa hs c  (cytosol)
   Genes: DGKD or DGKZ or DGKH or DGKD or DGKB or DGKH or DGKB or DGKI or DGKZ or DGKG or DGKZ or DGKA or DGKE or DGKB or DGKQ

4. DAGKn hs
   ATP + Dag hs c <-> ADP + H+ + Pa hs c  (nucleus)
   Genes: DGKZ or DGKI

5. DOPAt4 LPAREN 2 RPAREN r
   Dopamine [extracellular space] + 2 Sodium [extracellular space] <-> Dopamine [cytosol] + 2 Sodium [cytosol]
   Genes: SLC6A2 or SLC6A3

6. GLYBt4 LPAREN 2 RPAREN r
   Glycine betaine [extracellular space] + 2 Sodium [extracellular space] <-> Glycine betaine [cytosol] + 2 Sodium [cytosol]
   Genes: SLC6A12

7. GLYt7 LPAREN 211 RPAREN r
   Chloride [extracellular space] + Glycine [extracellular space] + 2 Sodium [extracellular space] <-> Chloride [cytosol] + Glycine [cytosol] + 2 Sodium [cytosol]
   Genes: SLC6A9 or SLC6A9

8. GLYt7 LPAREN 311 RPAREN r
   Chloride [extracellular space] + Glycine [extracellular space] + 3 Sodium [extracellular space] <-> Chloride [cytosol] + Glycine [cytosol] + 3 Sodium [cytosol]
   Genes: SLC6A5

9. GPAM hs
   Rtotalcoa c + Glycerol 3-phosphate -> Alpa hs c + CoA  (cytosol)
   Genes: GPAM

10. GPAMm hs
   Rtotalcoa c + Glycerol 3-phosphate -> Alpa hs c + CoA  (mitochondria)
   Genes: GPAM

11. NBAHH ir
   Carn c + H2O -> Beta-Alanine + L-Histidine  (cytosol)
   Genes: CNDP1

12. NRPPHRt4 LPAREN 2 RPAREN r
   2 Sodium [extracellular space] + Nrpphr c [extracellular space] <-> 2 Sodium [cytosol] + Nrpphr c [cytosol]
   Genes: SLC6A2 or SLC6A3

13. PCHOLP hs
   H2O + Pchol hs c -> Choline + H+ + Pa hs c  (cytosol)
   Genes: PLD2

14. PSSA1 hs
   Pchol hs c + L-Serine <-> Choline + Ps hs c  (cytosol)
   Genes: PTDSS1

15. PSSA2 hs
   Pe hs c + L-Serine <-> Ethanolamine + Ps hs c  (cytosol)
   Genes: PTDSS2

16. PCHOLPg hs
   H2O + Pchol hs c -> Choline + H+ + Pa hs c  (golgi apparatus)
   Genes: PLD1

17. PEPCK re, EC 4.1.1.32
   GTP + Oxaloacetate -> CO2 + GDP + Phosphoenolpyruvate  (cytosol)
   Genes: PCK1

18. PETOHMr hs
   3 S-Adenosyl-L-methionine + Pe hs c -> 3 S-Adenosyl-L-homocysteine + 3 H+ + Pchol hs c  (endoplasmic reticulum)
   Genes: PEMT or PEMT or PEMT

19. PCHOLPr hs
   H2O + Pchol hs c -> Choline + H+ + Pa hs c  (endoplasmic reticulum)
   Genes: PLD1

20. PGPP hs
   H2O + Pgp hs c -> Pglyc hs c + Phosphate  (cytosol)

21. CLS hs
   Cdpdag hs c + Pglyc hs c -> Clpn hs c + CMP + H+  (cytosol)
   Genes: CRLS1

22. PROt4 LPAREN 2 RPAREN r
   2 Sodium [extracellular space] + L-Proline [extracellular space] <-> 2 Sodium [cytosol] + L-Proline [cytosol]
   Genes: SLC6A7

23. PSDm hs
   H+ + Ps hs c -> CO2 + Pe hs c  (mitochondria)
   Genes: PISD

24. PETOHMm hs
   3 S-Adenosyl-L-methionine + Pe hs c -> 3 S-Adenosyl-L-homocysteine + 3 H+ + Pchol hs c  (mitochondria)
   Genes: PEMT or PEMT or PEMT

25. PCHOLPm hs
   H2O + Pchol hs c -> Choline + H+ + Pa hs c  (mitochondria)
   Genes: PLD1

26. SRTNt6 LPAREN 2 RPAREN r
   2 Potassium [cytosol] + 2 Sodium [extracellular space] + Srtn c [extracellular space] <-> 2 Potassium [extracellular space] + 2 Sodium [cytosol] + Srtn c [cytosol]
   Genes: SLC6A4

27. TAURt4 LPAREN 2 RPAREN r
   2 Sodium [extracellular space] + Taurine [extracellular space] <-> 2 Sodium [cytosol] + Taurine [cytosol]
   Genes: SLC6A6

Genes: SLC6A13, SLC6A1, SLC6A11, SLC6A12, CRLS1, SLC6A8, SLC6A10P, DGKD, DGKZ, DGKH, DGKB, DGKI, DGKG, DGKA, DGKE, DGKQ, SLC6A2, SLC6A3, SLC6A9, SLC6A5, GPAM, CNDP1, PLD2, PLD1, PCK1, PEMT, SLC6A7, PISD, PTDSS1, PTDSS2, SLC6A4, SLC6A6